Bdivergens1802A (maureencarey/paradigm): Respiratory chain
Organism: an organism or community that the file does not name
3 reactions and 1 gene.
The model file names no subsystems; reactions are grouped by the subsystem or pathway that their identifiers have in BiGG, VMH, KEGG or MetaCyc, so a group may be only a fragment of its pathway.

reaction | equation | compartment | EC | gene rule | PMID
FRDO | Reduced ferredoxin + NADP+ -> Oxidized ferredoxin + H+ + NADPH | cytoplasm | 1.18.1.2 | - | -
BC10 new | 2 Ferricytochrome c-553 [cytoplasm] + 2 H+ [cytoplasm] + Menaquinol 6 [cytoplasm] -> 2 Ferrocytochrome c-553 [cytoplasm] + 4 H+ [extracellular] + Menaquinone 6 [cytoplasm] | several | - | Bdiv_031480c-t42_1-p1 | -
CYOO HP | 4 Ferrocytochrome c-553 [cytoplasm] + 5.98 H+ [cytoplasm] + O2 [cytoplasm] -> 4 Ferricytochrome c-553 [cytoplasm] + 1.99 H2O [cytoplasm] + 2 H+ [extracellular] + 0.005 Superoxide anion [cytoplasm] | several | - | - | -